Pathway: Metabolic pathways - Tamlana sp. s12 (part 3 of 6)
KEGG pathway tay01100
Organism: Tamlana sp. s12 (Prokaryotes > Bacteria > Bacteroidota > Tamlana)
Projected from a reference pathway through KEGG orthologs, so not all of it need apply to this organism.

[KDO2-lipid A biosynthesis, Raetz pathway, LpxL-LpxM type (module M00060, partly present)]
8) 3-Deoxy-D-manno-octulosonyl-lipid IV(A) <=> KDO2-lipid IVA. 3-Deoxy-D-manno-octulosonyl-lipid IV(A) + CMP-3-deoxy-D-manno-octulosonate <=> KDO2-lipid IVA + CMP (R05074, EC 2.4.99.13). Catalysed by 3-deoxy-D-manno-octulosonic-acid transferase: JJL45_00475.
9) KDO2-lipid IVA <=> Lauroyl-KDO2-lipid IV(A). Dodecanoyl-[acyl-carrier protein] + KDO2-lipid IVA <=> Lauroyl-KDO2-lipid IV(A) + Acyl-carrier protein (R05146, EC 2.3.1.241). Catalysed by Kdo2-lipid IVA lauroyltransferase/acyltransferase: JJL45_11390.
10) Lauroyl-KDO2-lipid IV(A) <=> KDO2-lipid A. Reaction R05075. No gene is listed for this step.

[Glycolysis (Embden-Meyerhof pathway), glucose => pyruvate (module M00001, partly present)]
1) alpha-D-Glucose <=> alpha-D-Glucose 6-phosphate. Reaction R01786 or R02189 or R09085. No gene is listed for this step.
2) alpha-D-Glucose 6-phosphate <=> D-Fructose 6-phosphate (R13199, EC 5.3.1.9). Catalysed by glucose-6-phosphate isomerase: pgi (JJL45_01140).
3) D-Fructose 6-phosphate <=> D-Fructose 1,6-bisphosphate. ATP + D-Fructose 6-phosphate <=> ADP + D-Fructose 1,6-bisphosphate (R00756, EC 2.7.1.11). Catalysed by 6-phosphofructokinase 1: pfkA (JJL45_09980); ATP-dependent phosphofructokinase / diphosphate-dependent phosphofructokinase: JJL45_04390.
4) D-Fructose 1,6-bisphosphate <=> Glycerone phosphate + D-Glyceraldehyde 3-phosphate. Reaction R01068 (fbaA), as in step 7 of module M00003.
5) Glycerone phosphate <=> D-Glyceraldehyde 3-phosphate. Reaction R01015 (JJL45_14255), as in step 6 of module M00003.
6) D-Glyceraldehyde 3-phosphate <=> 3-Phospho-D-glyceroyl phosphate. Reaction R01061 (gap, JJL45_13125), as in step 5 of module M00003.
7) 3-Phospho-D-glyceroyl phosphate <=> 3-Phospho-D-glycerate. Reaction R01512 (JJL45_03250), as in step 4 of module M00003.
8) 3-Phospho-D-glycerate <=> 2-Phospho-D-glycerate. Reaction R01518 (JJL45_06690), as in step 3 of module M00003.
9) 2-Phospho-D-glycerate <=> Phosphoenolpyruvate. Reaction R00658 (eno), as in step 2 of module M00003.
10) Phosphoenolpyruvate <=> Pyruvate. ATP + Pyruvate <=> ADP + Phosphoenolpyruvate (R00200, EC 2.7.1.40). Catalysed by pyruvate kinase: pyk (JJL45_02365).

[Lysine biosynthesis, succinyl-DAP pathway, aspartate => lysine (module M00016, partly present)]
1) L-Aspartate <=> 4-Phospho-L-aspartate. Reaction R00480 (JJL45_00950, JJL45_01430, thrA), as in step 1 of module M00527.
2) 4-Phospho-L-aspartate <=> L-Aspartate 4-semialdehyde. Reaction R02291 (JJL45_02815), as in step 2 of module M00527.
3) L-Aspartate 4-semialdehyde <=> (2S,4S)-4-Hydroxy-2,3,4,5-tetrahydrodipicolinate. Reaction R10147 (JJL45_13020), as in step 3 of module M00527.
4) (2S,4S)-4-Hydroxy-2,3,4,5-tetrahydrodipicolinate <=> 2,3,4,5-Tetrahydrodipicolinate. Reaction R04198 (dapB), as in step 4 of module M00527. Alternatively: Reaction R04199 (dapB), as in step 4 of module M00527.
5) 2,3,4,5-Tetrahydrodipicolinate <=> N-Succinyl-2-L-amino-6-oxoheptanedioate. Succinyl-CoA + 2,3,4,5-Tetrahydrodipicolinate + H2O <=> CoA + N-Succinyl-2-L-amino-6-oxoheptanedioate (R04365, EC 2.3.1.117). Catalysed by 2,3,4,5-tetrahydropyridine-2,6-dicarboxylate N-succinyltransferase: JJL45_13210.
6) N-Succinyl-2-L-amino-6-oxoheptanedioate <=> N-Succinyl-LL-2,6-diaminoheptanedioate. N-Succinyl-LL-2,6-diaminoheptanedioate + 2-Oxoglutarate <=> N-Succinyl-2-L-amino-6-oxoheptanedioate + L-Glutamate (R04475, EC 2.6.1.17). Catalysed by acetylornithine/N-succinyldiaminopimelate aminotransferase: JJL45_00270, JJL45_14170.
7) N-Succinyl-LL-2,6-diaminoheptanedioate <=> LL-2,6-Diaminoheptanedioate. Reaction R02734. No gene is listed for this step.
8) LL-2,6-Diaminoheptanedioate <=> meso-2,6-Diaminoheptanedioate. Reaction R02735 (JJL45_13115), as in step 6 of module M00527.
9) meso-2,6-Diaminoheptanedioate <=> L-Lysine. Reaction R00451 (lysA), as in step 7 of module M00527.

[Riboflavin biosynthesis, plants and bacteria, GTP => riboflavin/FMN/FAD (module M00125, partly present)]
1) GTP <=> 2,5-Diamino-6-(5-phospho-D-ribosylamino)pyrimidin-4(3H)-one. GTP + 4 H2O <=> Formate + 2,5-Diamino-6-(5-phospho-D-ribosylamino)pyrimidin-4(3H)-one + 2 Orthophosphate (R00425, EC 3.5.4.25). Catalysed by 3,4-dihydroxy 2-butanone 4-phosphate synthase / GTP cyclohydrolase II: ribB (JJL45_12865).
2) 2,5-Diamino-6-(5-phospho-D-ribosylamino)pyrimidin-4(3H)-one <=> 5-Amino-6-(5'-phosphoribosylamino)uracil. 2,5-Diamino-6-(5-phospho-D-ribosylamino)pyrimidin-4(3H)-one + H2O <=> 5-Amino-6-(5'-phosphoribosylamino)uracil + Ammonia (R03459, EC 3.5.4.26). Catalysed by diaminohydroxyphosphoribosylaminopyrimidine deaminase / 5-amino-6-(5-phosphoribosylamino)uracil reductase: ribD (JJL45_13065).
3) 5-Amino-6-(5'-phosphoribosylamino)uracil <=> 5-Amino-6-(5'-phospho-D-ribitylamino)uracil. 5-Amino-6-(5'-phospho-D-ribitylamino)uracil + NADP+ <=> 5-Amino-6-(5'-phosphoribosylamino)uracil + NADPH + H+ (R03458, EC 1.1.1.193). Catalysed by diaminohydroxyphosphoribosylaminopyrimidine deaminase / 5-amino-6-(5-phosphoribosylamino)uracil reductase: ribD.
4) 5-Amino-6-(5'-phospho-D-ribitylamino)uracil <=> 5-Amino-6-(1-D-ribitylamino)uracil. Reaction R07280. No gene is listed for this step.
5) New starting compound: D-Ribulose 5-phosphate <=> L-3,4-Dihydroxybutan-2-one 4-phosphate. D-Ribulose 5-phosphate <=> L-3,4-Dihydroxybutan-2-one 4-phosphate + Formate (R07281, EC 4.1.99.12). Catalysed by 3,4-dihydroxy 2-butanone 4-phosphate synthase / GTP cyclohydrolase II: ribB.
6) 5-Amino-6-(1-D-ribitylamino)uracil + L-3,4-Dihydroxybutan-2-one 4-phosphate <=> 6,7-Dimethyl-8-(D-ribityl)lumazine. 5-Amino-6-(1-D-ribitylamino)uracil + L-3,4-Dihydroxybutan-2-one 4-phosphate <=> 6,7-Dimethyl-8-(D-ribityl)lumazine + 2 H2O + Orthophosphate (R04457, EC 2.5.1.78). Catalysed by 6,7-dimethyl-8-ribityllumazine synthase: JJL45_06055.
7) 6,7-Dimethyl-8-(D-ribityl)lumazine <=> Riboflavin. 2 6,7-Dimethyl-8-(D-ribityl)lumazine <=> Riboflavin + 5-Amino-6-(1-D-ribitylamino)uracil (R00066, EC 2.5.1.9). Catalysed by riboflavin synthase: JJL45_02880.
8) Riboflavin <=> FMN. ATP + Riboflavin <=> ADP + FMN (R00549, EC 2.7.1.26). Catalysed by riboflavin kinase / FMN adenylyltransferase: JJL45_01530.
9) FMN <=> FAD. ATP + FMN <=> Diphosphate + FAD (R00161, EC 2.7.7.2). Catalysed by riboflavin kinase / FMN adenylyltransferase: JJL45_01530.

[Pentose phosphate pathway (Pentose phosphate cycle) (module M00004, partly present)]
1) beta-D-Glucose 6-phosphate <=> D-Glucono-1,5-lactone 6-phosphate. Reaction R02736 or R10907. No gene is listed for this step.
2) D-Glucono-1,5-lactone 6-phosphate <=> 6-Phospho-D-gluconate. D-Glucono-1,5-lactone 6-phosphate + H2O <=> 6-Phospho-D-gluconate (R02035, EC 3.1.1.31). Catalysed by 6-phosphogluconolactonase: JJL45_04430.
3) 6-Phospho-D-gluconate <=> D-Ribulose 5-phosphate. Reaction R01528 or R10221. No gene is listed for this step.
4) D-Ribulose 5-phosphate <=> D-Xylulose 5-phosphate. Reaction R01529 (JJL45_14860), as in step 4 of module M00007.
5) From the product of step 3: D-Ribulose 5-phosphate <=> D-Ribose 5-phosphate. Reaction R01056 (JJL45_03025), as in step 5 of module M00007.
6) D-Ribose 5-phosphate + D-Xylulose 5-phosphate <=> Sedoheptulose 7-phosphate + D-Glyceraldehyde 3-phosphate. Reaction R01641 (JJL45_04785), as in step 3 of module M00007.
7) Sedoheptulose 7-phosphate + D-Glyceraldehyde 3-phosphate <=> D-Erythrose 4-phosphate + D-Fructose 6-phosphate. Reaction R08575 (fsa), as in step 2 of module M00007.
8) D-Erythrose 4-phosphate + D-Xylulose 5-phosphate <=> D-Fructose 6-phosphate + D-Glyceraldehyde 3-phosphate. Reaction R01067 (JJL45_04785), as in step 1 of module M00007.
9) D-Fructose 6-phosphate <=> alpha-D-Glucose 6-phosphate. Reaction R13199 (pgi), as in step 2 of module M00001.
10) alpha-D-Glucose 6-phosphate <=> beta-D-Glucose 6-phosphate (R02739, EC 5.3.1.9). Catalysed by glucose-6-phosphate isomerase: pgi.

[Menaquinone biosynthesis, chorismate (+ polyprenyl-PP) => menaquinol (module M00116, partly present)]
1) Chorismate <=> Isochorismate (R01717, EC 5.4.4.2). Catalysed by isochorismate synthase: JJL45_12685.
2) Isochorismate <=> 2-Succinyl-5-enolpyruvyl-6-hydroxy-3-cyclohexene-1-carboxylate. Isochorismate + 2-Oxoglutarate <=> 2-Succinyl-5-enolpyruvyl-6-hydroxy-3-cyclohexene-1-carboxylate + CO2 (R08165, EC 2.2.1.9). Catalysed by 2-succinyl-5-enolpyruvyl-6-hydroxy-3-cyclohexene-1-carboxylate synthase: JJL45_12680.
3) 2-Succinyl-5-enolpyruvyl-6-hydroxy-3-cyclohexene-1-carboxylate <=> (1R,6R)-6-Hydroxy-2-succinylcyclohexa-2,4-diene-1-carboxylate. Reaction R08166. No gene is listed for this step.
4) (1R,6R)-6-Hydroxy-2-succinylcyclohexa-2,4-diene-1-carboxylate <=> 2-Succinylbenzoate. 2-Succinylbenzoate + H2O <=> (1R,6R)-6-Hydroxy-2-succinylcyclohexa-2,4-diene-1-carboxylate (R04031, EC 4.2.1.113). Catalysed by o-succinylbenzoate synthase: JJL45_10300.
5) 2-Succinylbenzoate <=> 2-Succinylbenzoyl-CoA. ATP + 2-Succinylbenzoate + CoA <=> AMP + Diphosphate + 2-Succinylbenzoyl-CoA (R04030, EC 6.2.1.26). Catalysed by o-succinylbenzoate---CoA ligase: JJL45_10310.
6) 2-Succinylbenzoyl-CoA <=> 1,4-Dihydroxy-2-naphthoyl-CoA. 2-Succinylbenzoyl-CoA <=> 1,4-Dihydroxy-2-naphthoyl-CoA + H2O (R07263, EC 4.1.3.36). Catalysed by naphthoate synthase: JJL45_10280.
7) 1,4-Dihydroxy-2-naphthoyl-CoA <=> 1,4-Dihydroxy-2-naphthoate. 1,4-Dihydroxy-2-naphthoyl-CoA + H2O <=> 1,4-Dihydroxy-2-naphthoate + CoA (R07262, EC 3.1.2.28). Catalysed by 1,4-dihydroxy-2-naphthoyl-CoA hydrolase: JJL45_12690.
8) 1,4-Dihydroxy-2-naphthoate + all-trans-Polyprenyl diphosphate <=> Demethylmenaquinol. all-trans-Polyprenyl diphosphate + 1,4-Dihydroxy-2-naphthoate <=> Demethylmenaquinol + Diphosphate + CO2 (R10757, EC 2.5.1.74). Catalysed by 1,4-dihydroxy-2-naphthoate polyprenyltransferase: menA (JJL45_10285).
9) Demethylmenaquinol <=> Menaquinol. Demethylmenaquinol + S-Adenosyl-L-methionine <=> Menaquinol + S-Adenosyl-L-homocysteine (R09736, EC 2.1.1.163). Catalysed by demethylmenaquinone methyltransferase / 2-methoxy-6-polyprenyl-1,4-benzoquinol methylase: ubiE (JJL45_14790).

[Pimeloyl-ACP biosynthesis, BioC-BioH pathway, malonyl-ACP => pimeloyl-ACP (module M00572, partly present)]
1) Malonyl-[acyl-carrier protein] <=> Malonyl-[acp] methyl ester. Reaction R09543. No gene is listed for this step.
2) Malonyl-[acp] methyl ester <=> 3-Ketoglutaryl-[acp] methyl ester. Malonyl-[acp] methyl ester + Malonyl-[acyl-carrier protein] <=> 3-Ketoglutaryl-[acp] methyl ester + CO2 + Acyl-carrier protein (R10115, EC 2.3.1.179, 2.3.1.41). Catalysed by 3-oxoacyl-[acyl-carrier-protein] synthase I: JJL45_02550, JJL45_14905, JJL45_14925; 3-oxoacyl-[acyl-carrier-protein] synthase II: fabF.
3) 3-Ketoglutaryl-[acp] methyl ester <=> 3-Hydroxyglutaryl-[acp] methyl ester. 3-Ketoglutaryl-[acp] methyl ester + NADPH + H+ <=> 3-Hydroxyglutaryl-[acp] methyl ester + NADP+ (R10116, EC 1.1.1.100). Catalysed by 3-oxoacyl-[acyl-carrier protein] reductase: fabG, JJL45_06765, JJL45_09620.
4) 3-Hydroxyglutaryl-[acp] methyl ester <=> Enoylglutaryl-[acp] methyl ester. 3-Hydroxyglutaryl-[acp] methyl ester <=> Enoylglutaryl-[acp] methyl ester + H2O (R10117, EC 4.2.1.59). Catalysed by 3-hydroxyacyl-[acyl-carrier-protein] dehydratase: JJL45_14875.
5) Enoylglutaryl-[acp] methyl ester <=> Glutaryl-[acp] methyl ester. Enoylglutaryl-[acp] methyl ester + NADPH + H+ <=> Glutaryl-[acp] methyl ester + NADP+ (R10118, EC 1.3.1.10). Catalysed by enoyl-[acyl-carrier protein] reductase I: JJL45_12990.
6) Glutaryl-[acp] methyl ester <=> 3-Ketopimeloyl-[acp] methyl ester. Glutaryl-[acp] methyl ester + Malonyl-[acyl-carrier protein] <=> 3-Ketopimeloyl-[acp] methyl ester + CO2 + Acyl-carrier protein (R10119, EC 2.3.1.179, 2.3.1.41). Catalysed by 3-oxoacyl-[acyl-carrier-protein] synthase I: JJL45_02550, JJL45_14905, JJL45_14925; 3-oxoacyl-[acyl-carrier-protein] synthase II: fabF.
7) 3-Ketopimeloyl-[acp] methyl ester <=> 3-Hydroxypimeloyl-[acp] methyl ester. 3-Ketopimeloyl-[acp] methyl ester + NADPH + H+ <=> 3-Hydroxypimeloyl-[acp] methyl ester + NADP+ (R10120, EC 1.1.1.100). Catalysed by 3-oxoacyl-[acyl-carrier protein] reductase: fabG, JJL45_06765, JJL45_09620.
8) 3-Hydroxypimeloyl-[acp] methyl ester <=> Enoylpimeloyl-[acp] methyl ester. 3-Hydroxypimeloyl-[acp] methyl ester <=> Enoylpimeloyl-[acp] methyl ester + H2O (R10121, EC 4.2.1.59). Catalysed by 3-hydroxyacyl-[acyl-carrier-protein] dehydratase: JJL45_14875.
9) Enoylpimeloyl-[acp] methyl ester <=> Pimeloyl-[acyl-carrier protein] methyl ester. Enoylpimeloyl-[acp] methyl ester + NADPH + H+ <=> Pimeloyl-[acyl-carrier protein] methyl ester + NADP+ (R10122, EC 1.3.1.10). Catalysed by enoyl-[acyl-carrier protein] reductase I: JJL45_12990.
10) Pimeloyl-[acyl-carrier protein] methyl ester <=> Pimeloyl-[acyl-carrier protein]. Reaction R09725. No gene is listed for this step.

[Methionine biosynthesis, aspartate => homoserine => methionine (module M00017, partly present)]
1) L-Aspartate <=> 4-Phospho-L-aspartate. Reaction R00480 (JJL45_00950, JJL45_01430, thrA), as in step 1 of module M00527.
2) 4-Phospho-L-aspartate <=> L-Aspartate 4-semialdehyde. Reaction R02291 (JJL45_02815), as in step 2 of module M00527.
3) L-Aspartate 4-semialdehyde <=> L-Homoserine. Reaction R01773 (thrA), as in step 3 of module M00018. Alternatively: Reaction R01775 (thrA), as in step 3 of module M00018.
4) L-Homoserine <=> O-Succinyl-L-homoserine. Reaction R01777. No gene is listed for this step.
5) O-Succinyl-L-homoserine <=> L-Cystathionine. Reaction R03260. No gene is listed for this step.
6) From the product of step 3: L-Homoserine <=> O-Phospho-L-homoserine. Reaction R01771 (JJL45_11165), as in step 4 of module M00018.
7) O-Phospho-L-homoserine <=> L-Cystathionine. Reaction R13363. No gene is listed for this step.
8) L-Cystathionine <=> L-Homocysteine. Reaction R01286. No gene is listed for this step.
9) L-Homocysteine <=> L-Methionine. 5-Methyltetrahydrofolate + L-Homocysteine <=> Tetrahydrofolate + L-Methionine (R00946, EC 2.1.1.13). Catalysed by 5-methyltetrahydrofolate--homocysteine methyltransferase: metH (JJL45_00100), JJL45_00115. Alternatively: 5-Methyltetrahydropteroyltri-L-glutamate + L-Homocysteine <=> Tetrahydropteroyltri-L-glutamate + L-Methionine (R04405, EC 2.1.1.14). Catalysed by 5-methyltetrahydropteroyltriglutamate--homocysteine methyltransferase: metE (JJL45_12320).

[Cobalamin biosynthesis, cobyrinate a,c-diamide => cobalamin (module M00122, partly present)]
1) Cob(II)yrinate a,c diamide <=> Adenosyl cobyrinate a,c diamide. 2 ATP + 2 Cob(II)yrinate a,c diamide + [Reduced NADPH---hemoprotein reductase] <=> 2 Triphosphate + 2 Adenosyl cobyrinate a,c diamide + [Oxidized NADPH---hemoprotein reductase] (R12184, EC 2.5.1.17). Catalysed by cob(I)alamin adenosyltransferase: JJL45_07640.
2) Adenosyl cobyrinate a,c diamide <=> Adenosyl cobyrinate hexaamide. Reaction R05225. No gene is listed for this step.
3) Adenosyl cobyrinate hexaamide <=> Adenosyl cobinamide. Reaction R07302. No gene is listed for this step.
4) Adenosyl cobinamide <=> Adenosyl cobinamide phosphate. Adenosyl cobinamide + ATP <=> Adenosyl cobinamide phosphate + ADP (R05221, EC 2.7.1.156). Catalysed by adenosylcobinamide kinase / adenosylcobinamide-phosphate guanylyltransferase: JJL45_07980. Alternatively: Adenosyl cobinamide + GTP <=> Adenosyl cobinamide phosphate + GDP (R06558, EC 2.7.1.156). Catalysed by adenosylcobinamide kinase / adenosylcobinamide-phosphate guanylyltransferase: JJL45_07980.
5) Adenosyl cobinamide phosphate <=> Adenosine-GDP-cobinamide. Adenosyl cobinamide phosphate + GTP <=> Adenosine-GDP-cobinamide + Diphosphate (R05222, EC 2.7.7.62). Catalysed by adenosylcobinamide kinase / adenosylcobinamide-phosphate guanylyltransferase: JJL45_07980.
6) New starting compound: Dimethylbenzimidazole <=> N1-(5-Phospho-alpha-D-ribosyl)-5,6-dimethylbenzimidazole. Nicotinate D-ribonucleotide + Dimethylbenzimidazole <=> Nicotinate + N1-(5-Phospho-alpha-D-ribosyl)-5,6-dimethylbenzimidazole + H+ (R04148, EC 2.4.2.21). Catalysed by nicotinate-nucleotide--dimethylbenzimidazole phosphoribosyltransferase: cobT (JJL45_07975).
7) N1-(5-Phospho-alpha-D-ribosyl)-5,6-dimethylbenzimidazole <=> alpha-Ribazole. N1-(5-Phospho-alpha-D-ribosyl)-5,6-dimethylbenzimidazole + H2O <=> alpha-Ribazole + Orthophosphate (R04594, EC 3.1.3.73). Catalysed by alpha-ribazole phosphatase: cobC (JJL45_07965).
8) Adenosine-GDP-cobinamide + alpha-Ribazole <=> Cobamide coenzyme. Cobamide coenzyme + GMP <=> Adenosine-GDP-cobinamide + alpha-Ribazole (R05223, EC 2.7.8.26). Catalysed by adenosylcobinamide-GDP ribazoletransferase: JJL45_07970.

[Siroheme biosynthesis, glutamyl-tRNA => siroheme (module M00846, partly present)]
1) L-Glutamyl-tRNA(Glu) <=> (S)-4-Amino-5-oxopentanoate. Reaction R04109 (hemA), as in step 2 of module M00121.
2) (S)-4-Amino-5-oxopentanoate <=> 5-Aminolevulinate. Reaction R02272 (hemL), as in step 3 of module M00121.
3) 5-Aminolevulinate <=> Porphobilinogen. Reaction R00036 (hemB), as in step 4 of module M00121.
4) Porphobilinogen <=> Hydroxymethylbilane. Reaction R00084 (hemC), as in step 5 of module M00121.
5) Hydroxymethylbilane <=> Uroporphyrinogen III. Reaction R03165 (JJL45_00580), as in step 6 of module M00121.
6) Uroporphyrinogen III <=> Precorrin 2. 2 S-Adenosyl-L-methionine + Uroporphyrinogen III <=> 2 S-Adenosyl-L-homocysteine + Precorrin 2 (R03194, EC 2.1.1.107). Catalysed by uroporphyrin-III C-methyltransferase: cobA (JJL45_00140).
7) Precorrin 2 <=> Sirohydrochlorin. Precorrin 2 + NAD+ <=> Sirohydrochlorin + NADH + H+ (R03947, EC 1.3.1.76). Catalysed by precorrin-2 dehydrogenase: JJL45_00135.
8) Sirohydrochlorin <=> Siroheme. Reaction R02864. No gene is listed for this step.

[NAD biosynthesis, tryptophan => quinolinate => NAD (module M00912, partly present)]
1) L-Tryptophan <=> L-Formylkynurenine. L-Tryptophan + Oxygen <=> L-Formylkynurenine (R00678, EC 1.13.11.11). Catalysed by tryptophan 2,3-dioxygenase: JJL45_01150.
2) L-Formylkynurenine <=> L-Kynurenine. Reaction R01959. No gene is listed for this step.
3) L-Kynurenine <=> 3-Hydroxy-L-kynurenine. L-Kynurenine + Oxygen + NADPH + H+ <=> 3-Hydroxy-L-kynurenine + NADP+ + H2O (R01960, EC 1.14.13.9). Catalysed by kynurenine 3-monooxygenase: JJL45_06780.
4) 3-Hydroxy-L-kynurenine <=> 3-Hydroxyanthranilate. 3-Hydroxy-L-kynurenine + H2O <=> 3-Hydroxyanthranilate + L-Alanine (R02668, EC 3.7.1.3). Catalysed by kynureninase: kynU (JJL45_06785).
5) 3-Hydroxyanthranilate <=> 2-Amino-3-carboxymuconate semialdehyde. 3-Hydroxyanthranilate + Oxygen <=> 2-Amino-3-carboxymuconate semialdehyde (R02665, EC 1.13.11.6). Catalysed by 3-hydroxyanthranilate 3,4-dioxygenase: JJL45_06760.
6) 2-Amino-3-carboxymuconate semialdehyde <=> Quinolinate. Quinolinate + H2O <=> 2-Amino-3-carboxymuconate semialdehyde (R04293). Non-enzymatic.
7) Quinolinate <=> Nicotinate D-ribonucleotide. Reaction R03348 (nadC), as in step 3 of module M00115.
8) Nicotinate D-ribonucleotide <=> Deamino-NAD+. Reaction R03005 (JJL45_01575), as in step 4 of module M00115.
9) Deamino-NAD+ <=> NAD+. Reaction R00189 (nadE), as in step 5 of module M00115.

[Formaldehyde assimilation, serine pathway (module M00346, partly present)]
1) Glycine <=> L-Serine. 5,10-Methylenetetrahydrofolate + Glycine + H2O <=> Tetrahydrofolate + L-Serine (R00945, EC 2.1.2.1). Catalysed by glycine hydroxymethyltransferase: JJL45_08820.
2) L-Serine <=> Hydroxypyruvate. Reaction R00588. No gene is listed for this step.
3) Hydroxypyruvate <=> D-Glycerate. D-Glycerate + NAD+ <=> Hydroxypyruvate + NADH + H+ (R01388, EC 1.1.1.29). Catalysed by glycerate dehydrogenase: JJL45_11460.
4) D-Glycerate <=> 2-Phospho-D-glycerate. D-Glycerate + ATP <=> 2-Phospho-D-glycerate + ADP (R08572, EC 2.7.1.165). Catalysed by glycerate 2-kinase: JJL45_00665.
5) 2-Phospho-D-glycerate <=> Phosphoenolpyruvate. Reaction R00658 (eno), as in step 2 of module M00003.
6) Phosphoenolpyruvate <=> Oxaloacetate. Orthophosphate + Oxaloacetate <=> H2O + Phosphoenolpyruvate + CO2 (R00345, EC 4.1.1.31). Catalysed by phosphoenolpyruvate carboxylase: JJL45_01380.
7) Oxaloacetate <=> (S)-Malate. Reaction R00342 (mdh), as in step 10 of module M00009.
8) (S)-Malate <=> L-Malyl-CoA. Reaction R01256. No gene is listed for this step.
9) L-Malyl-CoA <=> Glyoxylate. Reaction R00473. No gene is listed for this step.
10) Glyoxylate <=> Glycine. Reaction R00588. No gene is listed for this step.

[Thiamine biosynthesis, prokaryotes, AIR (+ DXP/tyrosine) => TMP/TPP (module M00127, partly present)]
1) Sulfur-carrier protein <=> Adenylyl-[sulfur-carrier protein]. Reaction R07459. No gene is listed for this step.
2) Adenylyl-[sulfur-carrier protein] <=> Thiocarboxy-[sulfur-carrier protein]. Reaction R07461. No gene is listed for this step.
3) New starting compound: L-Tyrosine <=> Iminoglycine. L-Tyrosine + S-Adenosyl-L-methionine + Reduced acceptor <=> Iminoglycine + 4-Cresol + 5'-Deoxyadenosine + L-Methionine + Acceptor (R10246, EC 4.1.99.19). Catalysed by 2-iminoacetate synthase: thiH (JJL45_03075).
4) 1-Deoxy-D-xylulose 5-phosphate + Iminoglycine + Thiocarboxy-[sulfur-carrier protein] <=> 2-[(2R,5Z)-2-Carboxy-4-methylthiazol-5(2H)-ylidene]ethyl phosphate. 1-Deoxy-D-xylulose 5-phosphate + Iminoglycine + Thiocarboxy-[sulfur-carrier protein] <=> 2-[(2R,5Z)-2-Carboxy-4-methylthiazol-5(2H)-ylidene]ethyl phosphate + Sulfur-carrier protein + 2 H2O (R10247, EC 2.8.1.10). Catalysed by thiazole synthase: JJL45_03080.
5) 2-[(2R,5Z)-2-Carboxy-4-methylthiazol-5(2H)-ylidene]ethyl phosphate <=> 2-(2-Carboxy-4-methylthiazol-5-yl)ethyl phosphate. Reaction R09977. No gene is listed for this step.
6) New starting compound: Aminoimidazole ribotide <=> 4-Amino-2-methyl-5-(phosphooxymethyl)pyrimidine. Aminoimidazole ribotide + S-Adenosyl-L-methionine <=> 4-Amino-2-methyl-5-(phosphooxymethyl)pyrimidine + 5'-Deoxyadenosine + L-Methionine + Formate + CO (R03472, EC 4.1.99.17). Catalysed by phosphomethylpyrimidine synthase: thiC (JJL45_03105).
7) 4-Amino-2-methyl-5-(phosphooxymethyl)pyrimidine <=> 4-Amino-5-hydroxymethyl-2-methylpyrimidine diphosphate. ATP + 4-Amino-2-methyl-5-(phosphooxymethyl)pyrimidine <=> ADP + 4-Amino-5-hydroxymethyl-2-methylpyrimidine diphosphate (R04509, EC 2.7.4.7). Catalysed by hydroxymethylpyrimidine/phosphomethylpyrimidine kinase: JJL45_03095.
8) 4-Amino-5-hydroxymethyl-2-methylpyrimidine diphosphate + 2-(2-Carboxy-4-methylthiazol-5-yl)ethyl phosphate <=> Thiamin monophosphate. 4-Amino-5-hydroxymethyl-2-methylpyrimidine diphosphate + 2-(2-Carboxy-4-methylthiazol-5-yl)ethyl phosphate <=> Thiamin monophosphate + Diphosphate + CO2 (R10712, EC 2.5.1.3). Catalysed by thiamine-phosphate pyrophosphorylase: thiE (JJL45_03085), JJL45_03100.
9) Thiamin monophosphate <=> Thiamin diphosphate. ATP + Thiamin monophosphate <=> ADP + Thiamin diphosphate (R00617, EC 2.7.4.16). Catalysed by thiamine-monophosphate kinase: thiL (JJL45_00970).

[De novo pyrimidine biosynthesis, glutamine (+ PRPP) => UMP (module M00051, partly present)]
1) L-Glutamine <=> Carbamoyl phosphate. 2 ATP + L-Glutamine + HCO3- + H2O <=> 2 ADP + Orthophosphate + L-Glutamate + Carbamoyl phosphate (R00575, EC 6.3.5.5). Catalysed by carbamoyl-phosphate synthase large subunit: carB (JJL45_07910); carbamoyl-phosphate synthase small subunit: carA (JJL45_05790).
2) Carbamoyl phosphate <=> N-Carbamoyl-L-aspartate. Carbamoyl phosphate + L-Aspartate <=> Orthophosphate + N-Carbamoyl-L-aspartate (R01397, EC 2.1.3.2). Catalysed by aspartate carbamoyltransferase catalytic subunit: JJL45_11350.
3) N-Carbamoyl-L-aspartate <=> (S)-Dihydroorotate. (S)-Dihydroorotate + H2O <=> N-Carbamoyl-L-aspartate (R01993, EC 3.5.2.3). Catalysed by dihydroorotase: JJL45_00565, JJL45_14000.
4) (S)-Dihydroorotate <=> Orotate. (S)-Dihydroorotate + Quinone <=> Orotate + Hydroquinone (R01868, EC 1.3.5.2). Catalysed by dihydroorotate dehydrogenase: JJL45_08490.
5) Orotate + 5-Phospho-alpha-D-ribose 1-diphosphate <=> Orotidine 5'-phosphate. Orotidine 5'-phosphate + Diphosphate <=> Orotate + 5-Phospho-alpha-D-ribose 1-diphosphate (R01870, EC 2.4.2.10). Catalysed by orotate phosphoribosyltransferase: JJL45_06930.
6) Orotidine 5'-phosphate <=> UMP. Orotidine 5'-phosphate <=> UMP + CO2 (R00965, EC 4.1.1.23). Catalysed by orotidine-5'-phosphate decarboxylase: pyrF (JJL45_13495).

[Tryptophan metabolism, tryptophan => kynurenine => 2-aminomuconate (module M00038, partly present)]
1) L-Tryptophan <=> L-Formylkynurenine. Reaction R00678 (JJL45_01150), as in step 1 of module M00912.
2) L-Formylkynurenine <=> L-Kynurenine. Reaction R01959. No gene is listed for this step.
3) L-Kynurenine <=> 3-Hydroxy-L-kynurenine. Reaction R01960 (JJL45_06780), as in step 3 of module M00912.
4) 3-Hydroxy-L-kynurenine <=> 3-Hydroxyanthranilate. Reaction R02668 (kynU), as in step 4 of module M00912.
5) 3-Hydroxyanthranilate <=> 2-Amino-3-carboxymuconate semialdehyde. Reaction R02665 (JJL45_06760), as in step 5 of module M00912.
6) 2-Amino-3-carboxymuconate semialdehyde <=> 2-Aminomuconate semialdehyde. 2-Amino-3-carboxymuconate semialdehyde <=> 2-Aminomuconate semialdehyde + CO2 (R04323, EC 4.1.1.45). Catalysed by aminocarboxymuconate-semialdehyde decarboxylase: JJL45_06755.
7) 2-Aminomuconate semialdehyde <=> 2-Aminomuconate. 2-Aminomuconate semialdehyde + NAD+ + H2O <=> 2-Aminomuconate + H+ + NADH (R03889, EC 1.2.1.32). Catalysed by aminomuconate-semialdehyde/2-hydroxymuconate-6-semialdehyde dehydrogenase: JJL45_06770.

[Arginine biosynthesis, glutamate => acetylcitrulline => arginine (module M00845, partly present)]
1) L-Glutamate <=> N-Acetyl-L-glutamate. Reaction R00259. No gene is listed for this step.
2) N-Acetyl-L-glutamate <=> N-Acetyl-L-glutamate 5-phosphate. ATP + N-Acetyl-L-glutamate <=> ADP + N-Acetyl-L-glutamate 5-phosphate (R02649, EC 2.7.2.8). Catalysed by acetylglutamate kinase: argB (JJL45_00250).
3) N-Acetyl-L-glutamate 5-phosphate <=> N-Acetyl-L-glutamate 5-semialdehyde. N-Acetyl-L-glutamate 5-semialdehyde + Orthophosphate + NADP+ <=> N-Acetyl-L-glutamate 5-phosphate + NADPH + H+ (R03443, EC 1.2.1.38). Catalysed by N-acetyl-gamma-glutamyl-phosphate reductase: JJL45_00275.
4) N-Acetyl-L-glutamate 5-semialdehyde <=> N-Acetylornithine. N-Acetylornithine + 2-Oxoglutarate <=> N-Acetyl-L-glutamate 5-semialdehyde + L-Glutamate (R02283, EC 2.6.1.11). Catalysed by acetylornithine/N-succinyldiaminopimelate aminotransferase: JJL45_00270, JJL45_14170.
5) N-Acetylornithine + Carbamoyl phosphate <=> N-Acetyl-L-citrulline. Reaction R07245. No gene is listed for this step.
6) N-Acetyl-L-citrulline <=> L-Citrulline. N-Acetyl-L-citrulline + H2O <=> Acetate + L-Citrulline (R09107, EC 3.5.1.16). Catalysed by acetylornithine deacetylase: JJL45_00245.
7) L-Citrulline + L-Aspartate <=> N-(L-Arginino)succinate. ATP + L-Citrulline + L-Aspartate <=> AMP + Diphosphate + N-(L-Arginino)succinate (R01954, EC 6.3.4.5). Catalysed by argininosuccinate synthase: JJL45_00280.
8) N-(L-Arginino)succinate <=> L-Arginine + Fumarate. N-(L-Arginino)succinate <=> Fumarate + L-Arginine (R01086, EC 4.3.2.1). Catalysed by argininosuccinate lyase: argH (JJL45_00240).

[PreQ1 biosynthesis, GTP => 7-Aminomethyl-7-deazaguanine (module M00988, partly present)]
1) GTP <=> Formamidopyrimidine nucleoside triphosphate. Reaction R00428 (folE), as in step 1 of module M00126.
2) Formamidopyrimidine nucleoside triphosphate <=> 2,5-Diaminopyrimidine nucleoside triphosphate. Reaction R05046 (folE), as in step 2 of module M00126.
3) 2,5-Diaminopyrimidine nucleoside triphosphate <=> 2,5-Diamino-6-(5'-triphosphoryl-3',4'-trihydroxy-2'-oxopentyl)-amino-4-oxopyrimidine. Reaction R05048 (folE), as in step 3 of module M00126.
4) 2,5-Diamino-6-(5'-triphosphoryl-3',4'-trihydroxy-2'-oxopentyl)-amino-4-oxopyrimidine <=> 7,8-Dihydroneopterin 3'-triphosphate. Reaction R04639 (folE), as in step 4 of module M00126.
5) 7,8-Dihydroneopterin 3'-triphosphate <=> 6-Carboxy-5,6,7,8-tetrahydropterin. 7,8-Dihydroneopterin 3'-triphosphate + H2O <=> 6-Carboxy-5,6,7,8-tetrahydropterin + Acetaldehyde + Triphosphate (R09959, EC 4.1.2.50). Catalysed by 6-pyruvoyltetrahydropterin/6-carboxytetrahydropterin synthase: JJL45_02705, JJL45_07445.
6) 6-Carboxy-5,6,7,8-tetrahydropterin <=> 7-Carboxy-7-carbaguanine. 6-Carboxy-5,6,7,8-tetrahydropterin <=> 7-Carboxy-7-carbaguanine + Ammonia (R10002, EC 4.3.99.3). Catalysed by 7-carboxy-7-deazaguanine synthase: JJL45_05910.
7) 7-Carboxy-7-carbaguanine <=> 7-Cyano-7-carbaguanine. Reaction R09978. No gene is listed for this step.
8) 7-Cyano-7-carbaguanine <=> 7-Aminomethyl-7-carbaguanine. Reaction R07605. No gene is listed for this step.

[Shikimate pathway, phosphoenolpyruvate + erythrose-4P => chorismate (module M00022, partly present)]
1) Phosphoenolpyruvate + D-Erythrose 4-phosphate <=> 2-Dehydro-3-deoxy-D-arabino-heptonate 7-phosphate. Reaction R01826. No gene is listed for this step.
2) 2-Dehydro-3-deoxy-D-arabino-heptonate 7-phosphate <=> 3-Dehydroquinate. 2-Dehydro-3-deoxy-D-arabino-heptonate 7-phosphate <=> 3-Dehydroquinate + Orthophosphate (R03083, EC 4.2.3.4). Catalysed by 3-dehydroquinate synthase: aroB (JJL45_10690).
3) 3-Dehydroquinate <=> 3-Dehydroshikimate. 3-Dehydroquinate <=> 3-Dehydroshikimate + H2O (R03084, EC 4.2.1.10). Catalysed by 3-dehydroquinate dehydratase II: aroQ (JJL45_12360).
4) 3-Dehydroshikimate <=> Shikimate. Reaction R02413. No gene is listed for this step.
5) Shikimate <=> Shikimate 3-phosphate. ATP + Shikimate <=> ADP + Shikimate 3-phosphate (R02412, EC 2.7.1.71). Catalysed by shikimate kinase: JJL45_08880.
6) Shikimate 3-phosphate <=> 5-O-(1-Carboxyvinyl)-3-phosphoshikimate. Phosphoenolpyruvate + Shikimate 3-phosphate <=> Orthophosphate + 5-O-(1-Carboxyvinyl)-3-phosphoshikimate (R03460, EC 2.5.1.19). Catalysed by 3-phosphoshikimate 1-carboxyvinyltransferase: JJL45_00010.
7) 5-O-(1-Carboxyvinyl)-3-phosphoshikimate <=> Chorismate. 5-O-(1-Carboxyvinyl)-3-phosphoshikimate <=> Chorismate + Orthophosphate (R01714, EC 4.2.3.5). Catalysed by chorismate synthase: aroC (JJL45_10095).

[Pyrimidine deoxyribonucleotide biosynthesis, UDP => dTTP (module M00938, partly present)]
1) UDP <=> dUDP. Reaction R02018 (JJL45_01285, JJL45_13505, JJL45_01290), as in step 7 of module M00053.
2) dUDP <=> dUTP. Reaction R02331 (JJL45_06030), as in step 8 of module M00053.
3) dUTP <=> dUMP. dUTP + H2O <=> dUMP + Diphosphate (R02100, EC 3.6.1.23). Catalysed by dUTP diphosphatase: dut (JJL45_03500).
4) dUMP <=> dTMP. dUMP + 5,10-Methylenetetrahydrofolate <=> Dihydrofolate + dTMP (R02101, EC 2.1.1.45). Catalysed by thymidylate synthase: JJL45_00410.
5) dTMP <=> dTDP. Reaction R02094. No gene is listed for this step.
6) dTDP <=> dTTP. ATP + dTDP <=> ADP + dTTP (R02093, EC 2.7.4.6). Catalysed by nucleoside-diphosphate kinase: JJL45_06030.

[Pantothenate biosynthesis, valine/L-aspartate => pantothenate (module M00119, partly present)]
1) L-Valine <=> 3-Methyl-2-oxobutanoic acid. Reaction R01214 (JJL45_09240, JJL45_13415), as in step 5 of module M00019.
2) 3-Methyl-2-oxobutanoic acid <=> 2-Dehydropantoate. 5,10-Methylenetetrahydrofolate + 3-Methyl-2-oxobutanoic acid + H2O <=> Tetrahydrofolate + 2-Dehydropantoate (R01226, EC 2.1.2.11). Catalysed by 3-methyl-2-oxobutanoate hydroxymethyltransferase: panB (JJL45_12570).
3) 2-Dehydropantoate <=> (R)-Pantoate. Reaction R02472. No gene is listed for this step.
4) New starting compound: L-Aspartate <=> beta-Alanine. L-Aspartate <=> beta-Alanine + CO2 (R00489, EC 4.1.1.11). Catalysed by aspartate 1-decarboxylase: JJL45_01225.
5) (R)-Pantoate + beta-Alanine <=> Pantothenate. ATP + (R)-Pantoate + beta-Alanine <=> AMP + Diphosphate + Pantothenate (R02473, EC 6.3.2.1). Catalysed by pantoate--beta-alanine ligase: JJL45_01230.

[C5 isoprenoid biosynthesis, mevalonate pathway (module M00095, partly present)]
1) Acetyl-CoA <=> Acetoacetyl-CoA. 2 Acetyl-CoA <=> CoA + Acetoacetyl-CoA (R00238, EC 2.3.1.16, 2.3.1.9). Catalysed by acetyl-CoA C-acetyltransferase: JJL45_12285; acetyl-CoA acyltransferase: JJL45_07755.
2) Acetoacetyl-CoA + Acetyl-CoA <=> (S)-3-Hydroxy-3-methylglutaryl-CoA. Reaction R01978. No gene is listed for this step.
3) (S)-3-Hydroxy-3-methylglutaryl-CoA <=> (R)-Mevalonate. Reaction R02082. No gene is listed for this step.
4) (R)-Mevalonate <=> (R)-5-Phosphomevalonate. ATP + (R)-Mevalonate <=> ADP + (R)-5-Phosphomevalonate (R02245, EC 2.7.1.36). Catalysed by mevalonate kinase: JJL45_04855.
5) (R)-5-Phosphomevalonate <=> (R)-5-Diphosphomevalonate. Reaction R03245. No gene is listed for this step.
6) (R)-5-Diphosphomevalonate <=> Isopentenyl diphosphate. ATP + (R)-5-Diphosphomevalonate <=> ADP + Orthophosphate + Isopentenyl diphosphate + CO2 (R01121, EC 4.1.1.33). Catalysed by diphosphomevalonate decarboxylase: JJL45_04845.
7) Isopentenyl diphosphate <=> Dimethylallyl diphosphate (R01123, EC 5.3.3.2). Catalysed by isopentenyl-diphosphate Delta-isomerase: idi (JJL45_07440).

[Assimilatory sulfate reduction, sulfate => H2S (module M00176, partly present)]
1) Sulfate <=> Adenylyl sulfate. ATP + Sulfate <=> Diphosphate + Adenylyl sulfate (R00529, EC 2.7.7.4). Catalysed by sulfate adenylyltransferase subunit 1: JJL45_00150; sulfate adenylyltransferase subunit 2: cysD (JJL45_00155).
2) Adenylyl sulfate <=> 3'-Phosphoadenylyl sulfate. Reaction R00509. No gene is listed for this step.
3) 3'-Phosphoadenylyl sulfate <=> Sulfite. Thioredoxin + 3'-Phosphoadenylyl sulfate <=> Thioredoxin disulfide + Sulfite + Adenosine 3',5'-bisphosphate (R02021, EC 1.8.4.8). Catalysed by phosphoadenosine phosphosulfate reductase: JJL45_00160.
